Folate metabolism in Yersinia kristensenii ATCC 33638
Subsystem of AGORA 1.03 Yersinia kristensenii ATCC 33638, a genome-scale metabolic model of Yersinia kristensenii ATCC 33638. It holds 31 reactions and 27 genes.

reaction | equation | compartment | EC | gene rule | PMID
ADCS: 4-amino-4-deoxychorismate synthase | chorismate + L-glutamine -> 4-amino-4-deoxychorismate + L-glutamate(1-) | cytosol | 2.6.1.85 | 527012.3.peg.1325 or 527012.3.peg.2838 | -
ADCL: 4-aminobenzoate synthase | 4-amino-4-deoxychorismate -> 4-Aminobenzoate + proton + pyruvate | cytosol | 4.1.3.38 | 527012.3.peg.1325 or 527012.3.peg.2838 | -
DHPS: dihydropteroate synthase | 2-Amino-4-hydroxy-6-hydroxymethyl-7,8-dihydropteridine + 4-Aminobenzoate -> Dihydropteroate + Water | cytosol | - | g.2094.peg.4696 | -
DHFS: dihydrofolate synthase | ATP + Dihydropteroate + L-glutamate(1-) -> ADP + 7,8-Dihydrofolate + proton + hydrogenphosphate | cytosol | 6.3.2.12, 6.3.2.17 | 527012.3.peg.2974 | -
DHFOR2: dihydrofolate reductase | 7,8-Dihydrofolate + Nicotinamide adenine dinucleotide phosphate <-> Folate + Nicotinamide adenine dinucleotide phosphate - reduced | cytosol | - | g.2094.peg.3571 or g.2094.peg.1336 or g.2094.peg.4116 | -
DHFR: Dihydrofolate Reductase | 7,8-Dihydrofolate + proton + Nicotinamide adenine dinucleotide phosphate - reduced <-> Nicotinamide adenine dinucleotide phosphate + 5,6,7,8-Tetrahydrofolate | cytosol | 1.5.1.3 | 527012.3.peg.250 or 527012.3.peg.3746 or 527012.3.peg.517 | -
FPGS: Folylpolyglutamate Synthetase | ATP + 4 L-glutamate(1-) + 5,6,7,8-Tetrahydrofolate -> pentaglutamyl folate (THF) + ADP + 3 Water + proton + hydrogenphosphate | cytosol | - | 527012.3.peg.2974 | -
FPGS_tm: TetrahydrofolateL-glutamate gamma-ligase (ADP-forming) | ATP + L-glutamate(1-) + 5,6,7,8-Tetrahydrofolate -> ADP + proton + hydrogenphosphate + Tetrahydrofolyl-[Glu](2) | cytosol | 6.3.2.17 | (g.2094.peg.2089) and (g.2094.peg.2089) | -
FTHFL: Formate-Tetrahydrofolate Ligase | ATP + Formate + 5,6,7,8-Tetrahydrofolate -> 10-Formyltetrahydrofolate + ADP + hydrogenphosphate | cytosol | - | g.2094.peg.675 | -
FPGS7: Folylpolyglutamate Synthetase (10Fthf) | 10-Formyltetrahydrofolate + ATP + 4 L-glutamate(1-) -> 10-formyltetrahydrofolate-[Glu](5) + ADP + 3 Water + proton + hydrogenphosphate | cytosol | - | (g.2094.peg.2089) and (g.2094.peg.2089) | -
FTHFD: formyltetrahydrofolate deformylase | 10-Formyltetrahydrofolate + Water -> Formate + proton + 5,6,7,8-Tetrahydrofolate | cytosol | 3.5.1.10 | g.2094.peg.1844 | -
GLUFORT: Glutamate formiminotransferase (EC 2.1.2.5) @ Glutamate formyltransferase | 5-Formiminotetrahydrofolate + L-glutamate(1-) <-> N-Formimidoyl-L-glutamate + proton + 5,6,7,8-Tetrahydrofolate | cytosol | - | g.2094.peg.1087 | -
GLYCL: Glycine Cleavage System | Glycine + Nicotinamide adenine dinucleotide + 5,6,7,8-Tetrahydrofolate -> carbon dioxide + 5,10-Methylenetetrahydrofolate + Nicotinamide adenine dinucleotide - reduced + Ammonium | cytosol | 1.4.4.2, 1.8.1.4, 2.1.2.10 | g.2094.peg.1459 | -
METFR: methylenetetrahydrofolate reductase NADPH2 | 5-Methyltetrahydrofolate + Nicotinamide adenine dinucleotide phosphate <-> 2 proton + 5,10-Methylenetetrahydrofolate + Nicotinamide adenine dinucleotide phosphate - reduced | cytosol | - | g.2094.peg.2899 | -
MTHFD: Methylenetetrahydrofolate Dehydrogenase (NADP) | 5,10-Methylenetetrahydrofolate + Nicotinamide adenine dinucleotide phosphate <-> 5,10-Methenyltetrahydrofolate + Nicotinamide adenine dinucleotide phosphate - reduced | cytosol | 1.5.1.5 | (g.2094.peg.1811) and (g.2094.peg.1811) | -
FOMETR: aminomethyltransferase | 5-formyltetrahydrofolate(2-) + proton <-> Water + 5,10-Methenyltetrahydrofolate | cytosol | - | g.2094.peg.1459 | -
MTHFC: Methenyltetrahydrofolate Cyclohydrolase | Water + 5,10-Methenyltetrahydrofolate <-> 10-Formyltetrahydrofolate + proton | cytosol | 1.5.1.15, 3.5.4.9 | ((g.2094.peg.675)) or ((g.2094.peg.1811) and (g.2094.peg.1811)) | -
r0792: 5-Methyltetrahydrofolate:NAD+ Oxidoreductase / Ec:1.5.1.20 | 5-Methyltetrahydrofolate + Nicotinamide adenine dinucleotide <-> 2 proton + 5,10-Methylenetetrahydrofolate + Nicotinamide adenine dinucleotide - reduced | cytosol | - | g.2094.peg.2899 | -
DHPS2: dihydropteroate synthase | 4-Aminobenzoate + 6-hydroxymethyl-dihydropterin pyrophosphate -> Dihydropteroate + Diphosphate | cytosol | 2.5.1.15 | 527012.3.peg.772 | -
FOLD3: dihydropteroate synthase | 2-Amino-4-hydroxy-6-hydroxymethyl-7,8-dihydropteridine diphosphate + 4-Aminobenzoate -> Dihydropteroate + Diphosphate | cytosol | 2.5.1.15 | g.2094.peg.4696 | -
AKP1: alkaline phosphatase (Dihydroneopterin) | 7,8-dihydroneopterin 3-triphosphate(4-) + 3 Water -> Dihydroneopterin + 2 proton + 3 hydrogenphosphate | cytosol | 3.1.3.1 | g.2094.peg.802 | -
DHNPA: dihydroneopterin aldolase | Dihydroneopterin -> 2-Amino-4-hydroxy-6-hydroxymethyl-7,8-dihydropteridine + glycolaldehyde | cytosol | - | g.2094.peg.935 | -
HPPK: 2-amino-4-hydroxy-6-hydroxymethyldihydropteridine diphosphokinase | 2-Amino-4-hydroxy-6-hydroxymethyl-7,8-dihydropteridine + ATP -> 2-Amino-4-hydroxy-6-hydroxymethyl-7,8-dihydropteridine diphosphate + AMP + proton | cytosol | - | g.2094.peg.4021 | -
DHNPA2: dihydroneopterin aldolase | Dihydroneopterin -> 6-hydroxymethyl dihydropterin + glycolaldehyde | cytosol | - | 527012.3.peg.1500 | -
HPPK2: 6-hydroxymethyl-dihydropterin pyrophosphokinase | 6-hydroxymethyl dihydropterin + ATP -> 6-hydroxymethyl-dihydropterin pyrophosphate + AMP + proton | cytosol | 2.7.6.3 | 527012.3.peg.614 | -
DNTPPA: Dihydroneopterin triphosphate pyrophosphatase | 7,8-dihydroneopterin 3-triphosphate(4-) + Water -> Dihydroneopterin monophosphate + proton + Diphosphate | cytosol | 3.6.1.67 | g.2094.peg.1235 | -
FTHFCL: 5-Formethyltetrahydrofolate Cyclo-Ligase | 5-formyltetrahydrofolate(2-) + ATP -> ADP + 5,10-Methenyltetrahydrofolate + hydrogenphosphate | cytosol | 6.3.3.2 | g.2094.peg.1177 | -
r0120: GTP 7, 8-8, 9-Dihydrolase | GTP + Water -> Formamidopyrimidine nucleoside triphosphate | cytosol | 3.5.4.16 | g.2094.peg.2308 or g.2094.peg.2653 | -
r0775: Formamidopyrimidine Nucleoside Triphosphate 7, 8-8, 9-Dihydrolase | Formamidopyrimidine nucleoside triphosphate + Water -> 2,5-Diaminopyrimidine nucleoside triphosphate + Formate + proton | cytosol | 3.5.4.16 | g.2094.peg.2308 or g.2094.peg.2653 | -
r0777: GTP 7, 8-8, 9-Dihydrolase | 2,5-Diaminopyrimidine nucleoside triphosphate -> 2,5-Diamino-6-(5-triphosphoryl-3,4-trihydroxy-2-oxopentyl)- amino-4-oxopyrimidine | cytosol | 3.5.4.16 | g.2094.peg.2653 or g.2094.peg.2308 | -
r0708: 2-Amino-4-Hydroxy-6- (Erythro-1, 2, 3-Trihydroxypropyl) Dihydropteridine Triphosphate 7, 8-8, 9-Dihydrolase | 7,8-dihydroneopterin 3-triphosphate(4-) + Water -> 2,5-Diamino-6-(5-triphosphoryl-3,4-trihydroxy-2-oxopentyl)- amino-4-oxopyrimidine | cytosol | 3.5.4.16 | g.2094.peg.2308 or g.2094.peg.2653 | -

Genes: 527012.3.peg.1325, 527012.3.peg.2838, g.2094.peg.802, g.2094.peg.3571, g.2094.peg.1336, g.2094.peg.4116, 527012.3.peg.250, 527012.3.peg.3746, 527012.3.peg.517, 527012.3.peg.2974, g.2094.peg.935, 527012.3.peg.1500, g.2094.peg.4696, 527012.3.peg.772, g.2094.peg.1235, g.2094.peg.1459, g.2094.peg.2089, g.2094.peg.1177, g.2094.peg.1844, g.2094.peg.675, g.2094.peg.1087, g.2094.peg.4021, 527012.3.peg.614, g.2094.peg.2899, g.2094.peg.1811, g.2094.peg.2308, g.2094.peg.2653